output_orthofinder_from_sf301 (PaulineGHG/aucomana): pyrimidine deoxyribonucleotides de novo biosynthesis I
Organism: an organism or community that the file does not name
8 reactions and 8 genes.

- CDP + a reduced thioredoxin => dCDP + an oxidized thioredoxin + H2O in the cytosol. ribonucleoside-diphosphate reductase 1, beta subunit, B2, encoded by (EcHS_A2375) or (EcHS_A2811) or (EcHS_A2812).
- dCDP + ATP => dCTP + ADP in the cytosol. nucleoside diphosphate kinase, encoded by EcHS_A2669.
- UDP + a reduced thioredoxin => dUDP + an oxidized thioredoxin + H2O in the cytosol. ribonucleoside-diphosphate reductase 1, beta subunit, B2, encoded by (EcHS_A2375) or (EcHS_A2811) or (EcHS_A2812).
- dUDP + ATP => dUTP + ADP in the cytosol. nucleoside diphosphate kinase, encoded by EcHS_A2669.
- dUTP + H2O => H+ + dUMP + diphosphate in the cytosol. deoxyuridinetriphosphatase, encoded by EcHS_A3849.
- a 5,10-methylenetetrahydrofolate + dUMP => dTMP + a 7,8-dihydrofolate in the cytosol. thymidylate synthetase, encoded by EcHS_A2973.
- ATP + dTMP => ADP + dTDP in the cytosol. putative thymidylate kinase, encoded by (EcHS_A1219) or (EcHS_A1220).
- dTDP + ATP => dTTP + ADP in the cytosol. nucleoside diphosphate kinase, encoded by EcHS_A2669.